A KEGG organism pathway
Organism: Nostoc piscinale (Prokaryotes > Bacteria > Cyanobacteriota > Nostoc)
Derived from the reference map by orthology, which does not show that the pathway is active here.
Only part of this genome's gene assignments is listed here. (part 2 of 2)

Further reactions
  4-(Cytidine 5'-diphospho)-2-C-methyl-D-erythritol <=> 2-Phospho-4-(cytidine 5'-diphospho)-2-C-methyl-D-erythritol. 4-(Cytidine 5'-diphospho)-2-C-methyl-D-erythritol + ATP <=> 2-Phospho-4-(cytidine 5'-diphospho)-2-C-methyl-D-erythritol + ADP (R05634, EC 2.7.1.148). Catalysed by 4-diphosphocytidyl-2-C-methyl-D-erythritol kinase: ACX27_27560.
  N-Acetyl-L-glutamate 5-phosphate <=> N-Acetyl-L-glutamate 5-semialdehyde. N-Acetyl-L-glutamate 5-semialdehyde + Orthophosphate + NADP+ <=> N-Acetyl-L-glutamate 5-phosphate + NADPH + H+ (R03443, EC 1.2.1.38). Catalysed by N-acetyl-gamma-glutamyl-phosphate reductase: argC (ACX27_07765).
  N-Acetyl-L-glutamate 5-semialdehyde <=> N-Acetylornithine. N-Acetylornithine + 2-Oxoglutarate <=> N-Acetyl-L-glutamate 5-semialdehyde + L-Glutamate (R02283, EC 2.6.1.11). Catalysed by acetylornithine/N-succinyldiaminopimelate aminotransferase: ACX27_07790.
  Nitrogen <=> Ammonia. 16 ATP + Nitrogen + 8 Reduced ferredoxin + 8 H+ + 16 H2O <=> 16 Orthophosphate + 16 ADP + 8 Oxidized ferredoxin + 2 Ammonia + Hydrogen (R05185, EC 1.18.6.1). Catalysed by nitrogenase iron protein NifH: nifH (ACX27_12125).
  5-O-(1-Carboxyvinyl)-3-phosphoshikimate <=> Chorismate. 5-O-(1-Carboxyvinyl)-3-phosphoshikimate <=> Chorismate + Orthophosphate (R01714, EC 4.2.3.5). Catalysed by chorismate synthase: ACX27_19590.
  Acetate <=> Acetyl-CoA. ATP + Acetate + CoA <=> AMP + Diphosphate + Acetyl-CoA (R00235, EC 6.2.1.1). Catalysed by acetyl-CoA synthetase: ACX27_11440.
  L-4-Hydroxyphenylglycine + L-Arginine + L-Serine <=> Nocardicin G. 5 ATP + 3 L-4-Hydroxyphenylglycine + L-Arginine + L-Serine + H2O <=> 5 AMP + 5 Diphosphate + Nocardicin G + L-4-Hydroxyphenylglycyl-L-arginine (R10880). Catalysed by MbtH protein: ACX27_03145, ACX27_14520.
  IMP <=> Inosine. IMP + H2O <=> Inosine + Orthophosphate (R01126, EC 3.1.3.5). Catalysed by 5'/3'-nucleotidase: ACX27_14335, ACX27_23700.
  AMP <=> Adenosine. AMP + H2O <=> Adenosine + Orthophosphate (R00183, EC 3.1.3.5). Catalysed by 5'/3'-nucleotidase: ACX27_14335, ACX27_23700.
  N-Carbamoyl-L-aspartate <=> (S)-Dihydroorotate. (S)-Dihydroorotate + H2O <=> N-Carbamoyl-L-aspartate (R01993, EC 3.5.2.3). Catalysed by dihydroorotase: ACX27_20195.
  (S)-Dihydroorotate <=> Orotate. (S)-Dihydroorotate + Fumarate <=> Orotate + Succinate (R01867, EC 1.3.98.1). Catalysed by dihydroorotate dehydrogenase (fumarate): ACX27_07485.
  7,8-Diaminononanoate <=> Dethiobiotin. ATP + 7,8-Diaminononanoate + CO2 <=> ADP + Orthophosphate + Dethiobiotin (R03182, EC 6.3.3.3). Catalysed by dethiobiotin synthetase: ACX27_15720.
  Maltodextrin <=> 1-alpha-D-[(1->4)-alpha-D-Glucosyl](n-1)-alpha-D-glucopyranoside (R01824, EC 5.4.99.15). Catalysed by (1->4)-alpha-D-glucan 1-alpha-D-glucosylmutase: ACX27_02385.
  L-Threonine <=> 2-Oxobutanoate. L-Threonine <=> 2-Oxobutanoate + Ammonia (R00996, EC 4.3.1.19). Catalysed by threonine dehydratase: ACX27_25465.
  1-(2-Carboxyphenylamino)-1-deoxy-D-ribulose 5-phosphate <=> Indoleglycerol phosphate. 1-(2-Carboxyphenylamino)-1-deoxy-D-ribulose 5-phosphate <=> Indoleglycerol phosphate + CO2 + H2O (R03508, EC 4.1.1.48). Catalysed by indole-3-glycerol phosphate synthase: ACX27_25185, ACX27_27515.
  3-(4-Hydroxyphenyl)pyruvate <=> Homogentisate. 3-(4-Hydroxyphenyl)pyruvate + Oxygen <=> Homogentisate + CO2 (R02521, EC 1.13.11.27). Catalysed by 4-hydroxyphenylpyruvate dioxygenase: ACX27_07570.
  L-Aspartate <=> beta-Alanine. L-Aspartate <=> beta-Alanine + CO2 (R00489, EC 4.1.1.11). Catalysed by aspartate 1-decarboxylase: pscK (ACX27_14490).
  (R)-Pantoate + beta-Alanine <=> Pantothenate. ATP + (R)-Pantoate + beta-Alanine <=> AMP + Diphosphate + Pantothenate (R02473, EC 6.3.2.1). Catalysed by pantoate ligase / CMP/dCMP kinase: ACX27_01255.
  O-Phospho-L-homoserine <=> L-Threonine. O-Phospho-L-homoserine + H2O <=> L-Threonine + Orthophosphate (R01466, EC 4.2.3.1). Catalysed by threonine synthase: ACX27_15470.
  (8S)-3',8-Cyclo-7,8-dihydroguanosine 5'-triphosphate <=> Precursor Z. (8S)-3',8-Cyclo-7,8-dihydroguanosine 5'-triphosphate + H2O <=> Precursor Z + Diphosphate (R11372, EC 4.6.1.17). Catalysed by cyclic pyranopterin monophosphate synthase: moaC (ACX27_02235).
  L-Serine <=> Pyruvate. L-Serine <=> Pyruvate + Ammonia (R00220, EC 4.3.1.19). Catalysed by threonine dehydratase: ACX27_25465.
  8-Amino-7-oxononanoate <=> 8-Amino-7-(carboxyamino)nonanoate. 8-Amino-7-oxononanoate + Protein lysine + CO2 <=> 8-Amino-7-(carboxyamino)nonanoate + [Protein]-(S)-2-amino-6-oxohexanoate (R12935, EC 2.6.1.121). Catalysed by 8-amino-7-oxononanoate carboxylating dehydrogenase: ACX27_26410.
  8-Amino-7-(carboxyamino)nonanoate <=> Dethiobiotin. 8-Amino-7-(carboxyamino)nonanoate + ATP <=> Dethiobiotin + ADP + Orthophosphate (R12934, EC 6.3.3.3). Catalysed by dethiobiotin synthetase: ACX27_15720.
  D-Glucose 1-phosphate <=> CDP-glucose. CTP + D-Glucose 1-phosphate <=> Diphosphate + CDP-glucose (R00956, EC 2.7.7.33). Catalysed by glucose-1-phosphate cytidylyltransferase: ACX27_00905.
  Xanthosine 5'-phosphate <=> GMP. ATP + Xanthosine 5'-phosphate + Ammonia <=> AMP + Diphosphate + GMP (R01230, EC 6.3.5.2). Catalysed by GMP synthase (glutamine-hydrolysing): guaA (ACX27_04505).
  Xanthosine 5'-phosphate <=> GMP. ATP + Xanthosine 5'-phosphate + L-Glutamine + H2O <=> AMP + Diphosphate + GMP + L-Glutamate (R01231, EC 6.3.5.2). Catalysed by GMP synthase (glutamine-hydrolysing): guaA.
  UMP <=> UDP. ATP + UMP <=> ADP + UDP (R00158, EC 2.7.4.22). Catalysed by uridylate kinase: pyrH (ACX27_26875).
  Agmatine <=> Putrescine. Agmatine + H2O <=> Putrescine + Urea (R01157, EC 3.5.3.11). Catalysed by agmatinase: ACX27_08350.
  Sulfate <=> Adenylyl sulfate. ATP + Sulfate <=> Diphosphate + Adenylyl sulfate (R00529, EC 2.7.7.4). Catalysed by sulfate adenylyltransferase: sat (ACX27_12795).
  Adenylyl sulfate <=> 3'-Phosphoadenylyl sulfate. ATP + Adenylyl sulfate <=> ADP + 3'-Phosphoadenylyl sulfate (R00509, EC 2.7.1.25). Catalysed by adenylylsulfate kinase: ACX27_13380.
  (R)-2-Methylmalate <=> 2-Methylmaleate. (R)-2-Methylmalate <=> 2-Methylmaleate + H2O (R03896, EC 4.2.1.35). Catalysed by 3-isopropylmalate/(R)-2-methylmalate dehydratase large subunit: ACX27_03445.
  2-Methylmaleate <=> D-erythro-3-Methylmalate. 2-Methylmaleate + H2O <=> D-erythro-3-Methylmalate (R03898, EC 4.2.1.35). Catalysed by 3-isopropylmalate/(R)-2-methylmalate dehydratase large subunit: ACX27_03445.
  alpha-D-Galactose 1-phosphate + UDP-glucose <=> UDP-alpha-D-galactose + D-Glucose 1-phosphate. UDP-glucose + alpha-D-Galactose 1-phosphate <=> D-Glucose 1-phosphate + UDP-alpha-D-galactose (R00955, EC 2.7.7.12). Catalysed by UDPglucose--hexose-1-phosphate uridylyltransferase: ACX27_08640.
  GMP <=> Guanosine. GMP + H2O <=> Guanosine + Orthophosphate (R01227, EC 3.1.3.5). Catalysed by 5'/3'-nucleotidase: ACX27_14335, ACX27_23700.
  beta-Carotene <=> Echinenone. beta-Carotene + 2 Reduced acceptor + 2 Oxygen <=> Echinenone + 2 Acceptor + 3 H2O (R05345, EC 1.14.99.63). Catalysed by beta-carotene/zeaxanthin 4-ketolase: ACX27_02575.
  Echinenone <=> Canthaxanthin. Echinenone + 2 Reduced acceptor + 2 Oxygen <=> Canthaxanthin + 2 Acceptor + 3 H2O (R07563, EC 1.14.99.63). Catalysed by beta-carotene/zeaxanthin 4-ketolase: ACX27_02575.
  3-Phospho-D-glycerate <=> 3-Phosphonooxypyruvate. 3-Phospho-D-glycerate + NAD+ <=> 3-Phosphonooxypyruvate + NADH + H+ (R01513, EC 1.1.1.95). Catalysed by D-3-phosphoglycerate dehydrogenase / 2-oxoglutarate reductase: ACX27_16460.
  L-Arogenate <=> L-Tyrosine. L-Arogenate + NADP+ <=> L-Tyrosine + CO2 + NADPH + H+ (R00733, EC 1.3.1.78). Catalysed by arogenate dehydrogenase (NADP+): ACX27_23050.
  1-Acylglycerol <=> Glycerol. 1-Acylglycerol + H2O <=> Glycerol + Fatty acid (R01351, EC 3.1.1.23). Catalysed by acylglycerol lipase: ACX27_12705.
  UDP-glucose <=> UDP-6-sulfoquinovose. UDP-glucose + Sulfite <=> UDP-6-sulfoquinovose + H2O (R05775, EC 3.13.1.1). Catalysed by UDP-sulfoquinovose synthase: ACX27_16050.
  gamma-L-Glutamyl-L-cysteine <=> Glutathione. ATP + gamma-L-Glutamyl-L-cysteine + Glycine <=> ADP + Orthophosphate + Glutathione (R00497, EC 6.3.2.3). Catalysed by glutathione synthase: ACX27_22780.
  Starch <=> D-Glucose 1-phosphate. Starch + Orthophosphate <=> Amylose + D-Glucose 1-phosphate (R02111, EC 2.4.1.1). Catalysed by glycogen phosphorylase: ACX27_20110.
  Ubiquinone + NADH + H+ => Ubiquinol + NAD+. Ubiquinone + NADH + H+ + 4 H+ <=> Ubiquinol + NAD+ + 4 H+ (R11945, EC 7.1.1.2). Catalysed by NAD(P)H-quinone oxidoreductase subunit 1: ACX27_03665; NAD(P)H-quinone oxidoreductase subunit 4L: ACX27_03650; NAD(P)H-quinone oxidoreductase subunit 5: ACX27_13220; NAD(P)H-quinone oxidoreductase subunit L: ACX27_07705.
  Reduced plastocyanin + Oxidized ferredoxin => Oxidized plastocyanin + Reduced ferredoxin. Reduced plastocyanin + Oxidized ferredoxin + hn <=> Oxidized plastocyanin + Reduced ferredoxin (R09542, EC 1.97.1.12). Catalysed by photosystem I P700 chlorophyll a apoprotein A1: psaA (ACX27_01650); photosystem I P700 chlorophyll a apoprotein A2: psaB (ACX27_01480), psaB (ACX27_01655).
  Malonyl-[acyl-carrier protein] + Hexadecanoyl-[acp] <=> 3-Oxostearoyl-[acp]. Hexadecanoyl-[acp] + Malonyl-[acyl-carrier protein] <=> 3-Oxostearoyl-[acp] + Acyl-carrier protein + CO2 (R07762, EC 2.3.1.179). Catalysed by 3-oxoacyl-[acyl-carrier-protein] synthase II: ACX27_06870.
  Octanoic acid <=> [Lipoyl-carrier protein E2]-N6-octanoyl-L-lysine. ATP + Octanoic acid + Lipoyl-carrier protein E2 <=> [Lipoyl-carrier protein E2]-N6-octanoyl-L-lysine + AMP + Diphosphate (R12429, EC 6.3.1.20). Catalysed by lipoate---protein ligase: ACX27_15395.
  Retinol <=> Retinal. Retinol + NAD+ <=> Retinal + NADH + H+ (R02124, EC 1.1.1.1). Catalysed by alcohol dehydrogenase, propanol-preferring: ACX27_03235.
  Zeaxanthin <=> Adonixanthin. Zeaxanthin + 2 Reduced acceptor + 2 Oxygen <=> Adonixanthin + 2 Acceptor + 3 H2O (R07571, EC 1.14.99.64). Catalysed by beta-carotene/zeaxanthin 4-ketolase: ACX27_02575.
  Adonixanthin <=> Astaxanthin. Adonixanthin + 2 Reduced acceptor + 2 Oxygen <=> Astaxanthin + 2 Acceptor + 3 H2O (R07573, EC 1.14.99.64). Catalysed by beta-carotene/zeaxanthin 4-ketolase: ACX27_02575.
  Acetoacetyl-CoA <=> (S)-3-Hydroxybutanoyl-CoA. (S)-3-Hydroxybutanoyl-CoA + NADP+ <=> Acetoacetyl-CoA + NADPH + H+ (R01976, EC 1.1.1.157). Catalysed by 3-hydroxybutyryl-CoA dehydrogenase: pscC.
  2,5-Dichloro-4-oxohex-2-enedioate <=> 2,5-Dichloro-carboxymethylenebut-2-en-4-olide. 2,5-Dichloro-carboxymethylenebut-2-en-4-olide + H2O <=> 2,5-Dichloro-4-oxohex-2-enedioate (R06835, EC 3.1.1.45). Catalysed by carboxymethylenebutenolidase: ACX27_13360, ACX27_14605.
  Fumarate <=> L-Aspartate. L-Aspartate <=> Fumarate + Ammonia (R00490, EC 4.3.1.1). Catalysed by aspartate ammonia-lyase: aspA (ACX27_04470).
  L-Glutamate <=> L-Glutamine. L-Glutamine + H2O <=> L-Glutamate + Ammonia (R00256, EC 3.5.1.2, 6.3.5.5). Catalysed by glutaminase: ACX27_01640; carbamoyl-phosphate synthase large subunit: carB.
  2-Oxoglutarate <=> L-Glutamate. L-Glutamate + NAD+ + H2O <=> 2-Oxoglutarate + Ammonia + NADH + H+ (R00243, EC 1.4.1.3). Catalysed by glutamate dehydrogenase (NAD(P)+): ACX27_23580.
  Glyoxylate <=> Glycolate. Glycolate + Acceptor <=> Glyoxylate + Reduced acceptor (R00476, EC 1.1.99.14). Catalysed by glycolate dehydrogenase FAD-binding subunit: ACX27_23930.
  L-Serine + Glyoxylate <=> Glycine + Hydroxypyruvate. L-Serine + Pyruvate <=> Hydroxypyruvate + L-Alanine (R00585, EC 2.6.1.51). Catalysed by alanine-glyoxylate transaminase / serine-glyoxylate transaminase / serine-pyruvate transaminase: ACX27_27815.
  Acetate <=> Acetyl adenylate. ATP + Acetate <=> Diphosphate + Acetyl adenylate (R00316, EC 6.2.1.1). Catalysed by acetyl-CoA synthetase: ACX27_11440.
  Acetyl adenylate <=> Acetyl-CoA. Acetyl adenylate + CoA <=> AMP + Acetyl-CoA (R00236, EC 6.2.1.1). Catalysed by acetyl-CoA synthetase: ACX27_11440.
  D-Glutamate <=> D-Glutamine. D-Glutamine + H2O <=> D-Glutamate + Ammonia (R01579, EC 3.5.1.2). Catalysed by glutaminase: ACX27_01640.
  Phenylpyruvate <=> 2-Hydroxyphenylacetate. Phenylpyruvate + Oxygen <=> 2-Hydroxyphenylacetate + CO2 (R01372, EC 1.13.11.27). Catalysed by 4-hydroxyphenylpyruvate dioxygenase: ACX27_07570.
  2-Phenylacetamide <=> Phenylacetic acid. 2-Phenylacetamide + H2O <=> Phenylacetic acid + Ammonia (R02540, EC 3.5.1.4). Catalysed by amidase: ACX27_12695.
  Itaconate <=> Itaconyl-CoA. ATP + Itaconate + CoA <=> ADP + Orthophosphate + Itaconyl-CoA (R02404, EC 6.2.1.5). Catalysed by succinyl-CoA synthetase alpha subunit: ACX27_00380.
  D-Fructose 6-phosphate <=> D-Fructose 1,6-bisphosphate. Diphosphate + D-Fructose 6-phosphate <=> Orthophosphate + D-Fructose 1,6-bisphosphate (R00764, EC 2.7.1.90). Catalysed by ATP-dependent phosphofructokinase / diphosphate-dependent phosphofructokinase: ACX27_20380.
  Xanthosine 5'-phosphate <=> Xanthosine. Xanthosine 5'-phosphate + H2O <=> Xanthosine + Orthophosphate (R02719, EC 3.1.3.5). Catalysed by 5'/3'-nucleotidase: ACX27_14335, ACX27_23700.
  Deoxyguanosine <=> dGMP. dGMP + H2O <=> Deoxyguanosine + Orthophosphate (R01968, EC 3.1.3.5). Catalysed by 5'/3'-nucleotidase: ACX27_14335, ACX27_23700.
  Tetrahydrofolate <=> 10-Formyltetrahydrofolate. L-Methionyl-tRNA + 10-Formyltetrahydrofolate <=> Tetrahydrofolate + N-Formylmethionyl-tRNA (R03940, EC 2.1.2.9). Catalysed by methionyl-tRNA formyltransferase: ACX27_22405.
  AMP <=> Adenine. AMP + Diphosphate <=> Adenine + 5-Phospho-alpha-D-ribose 1-diphosphate (R00190, EC 2.4.2.7). Catalysed by adenine phosphoribosyltransferase: ACX27_27970.
  dAMP <=> Deoxyadenosine. dAMP + H2O <=> Deoxyadenosine + Orthophosphate (R02088, EC 3.1.3.5). Catalysed by 5'/3'-nucleotidase: ACX27_14335, ACX27_23700.
  1-(5'-Phosphoribosyl)-5-amino-4-imidazolecarboxamide <=> 5-Amino-4-imidazolecarboxyamide. 1-(5'-Phosphoribosyl)-5-amino-4-imidazolecarboxamide + Diphosphate <=> 5-Amino-4-imidazolecarboxyamide + 5-Phospho-alpha-D-ribose 1-diphosphate (R04378, EC 2.4.2.7). Catalysed by adenine phosphoribosyltransferase: ACX27_27970.
  3-Methyl-2-oxobutanoic acid <=> L-Valine. L-Valine + Pyruvate <=> 3-Methyl-2-oxobutanoic acid + L-Alanine (R01215, EC 2.6.1.66). Catalysed by valine--pyruvate aminotransferase: ACX27_01550.
  D-Fructose <=> D-Fructose 6-phosphate. ATP + D-Fructose <=> ADP + D-Fructose 6-phosphate (R00760, EC 2.7.1.4). Catalysed by fructokinase: ACX27_18395.
  CMP <=> Cytidine. CMP + H2O <=> Cytidine + Orthophosphate (R00511, EC 3.1.3.5). Catalysed by 5'/3'-nucleotidase: ACX27_14335, ACX27_23700.
  CDP <=> CMP. ATP + CMP <=> ADP + CDP (R00512, EC 2.7.4.25). Catalysed by pantoate ligase / CMP/dCMP kinase: ACX27_01255.
  Cadaverine <=> 5-Aminopentanal. Cadaverine + H2O + Oxygen <=> 5-Aminopentanal + Ammonia + Hydrogen peroxide (R06740, EC 1.4.3.21). Catalysed by primary-amine oxidase: ACX27_05060.
  L-Serine <=> 5,10-Methylenetetrahydromethanopterin. L-Serine + 5,6,7,8-Tetrahydromethanopterin <=> 5,10-Methylenetetrahydromethanopterin + Glycine + H2O (R09099, EC 2.1.2.1). Catalysed by glycine hydroxymethyltransferase: glyA.
  Protoporphyrin <=> Magnesium protoporphyrin. ATP + Protoporphyrin + Magnesium cation + H2O <=> ADP + Orthophosphate + Magnesium protoporphyrin + 2 H+ (R03877, EC 6.6.1.1). Catalysed by magnesium chelatase subunit H: ACX27_18325.
  Heme <=> Heme O. Heme + H2O + trans,trans-Farnesyl diphosphate <=> Heme O + Diphosphate (R07411, EC 2.5.1.141). Catalysed by heme o synthase: ACX27_01120.
  UMP <=> Uridine. UMP + H2O <=> Uridine + Orthophosphate (R00963, EC 3.1.3.5). Catalysed by 5'/3'-nucleotidase: ACX27_14335, ACX27_23700.
  UMP <=> Uracil. UMP + Diphosphate <=> Uracil + 5-Phospho-alpha-D-ribose 1-diphosphate (R00966, EC 2.4.2.9). Catalysed by pyrimidine operon attenuation protein / uracil phosphoribosyltransferase: ACX27_24990.
  2-Polyprenyl-6-methoxyphenol <=> 2-Polyprenyl-6-methoxy-1,4-benzoquinone. 2-Polyprenyl-6-methoxyphenol + Oxygen <=> 2-Polyprenyl-6-methoxy-1,4-benzoquinone + H2O (R08773, EC 1.14.13.-). Catalysed by 2-octaprenyl-6-methoxyphenol hydroxylase: ACX27_28065.
  Links Ubiquinol and Ubiquinone. 2 Ubiquinol + Oxygen + 4 H+ <=> 2 Ubiquinone + 2 H2O + 4 H+ (R11325, EC 7.1.1.7). Catalysed by cytochrome bd ubiquinol oxidase subunit I: ACX27_05870.
  (Indol-3-yl)acetamide <=> Indole-3-acetate. (Indol-3-yl)acetamide + H2O <=> Indole-3-acetate + Ammonia (R03096, EC 3.5.1.4). Catalysed by amidase: ACX27_12695.
  Nicotinate D-ribonucleotide <=> Nicotinate D-ribonucleoside. Nicotinate D-ribonucleotide + H2O <=> Nicotinate D-ribonucleoside + Orthophosphate (R03346, EC 3.1.3.5). Catalysed by 5'/3'-nucleotidase: ACX27_14335, ACX27_23700.
  NAD+ <=> NADP+. ATP + NAD+ <=> ADP + NADP+ (R00104, EC 2.7.1.23). Catalysed by NAD+ kinase: ppnK (ACX27_03645), ppnK (ACX27_19030).
  dCDP <=> dCMP. ATP + dCMP <=> ADP + dCDP (R01665, EC 2.7.4.25). Catalysed by pantoate ligase / CMP/dCMP kinase: ACX27_01255.
  4-Guanidinobutanamide <=> 4-Guanidinobutanoate. 4-Guanidinobutanamide + H2O <=> 4-Guanidinobutanoate + Ammonia (R03180, EC 3.5.1.4). Catalysed by amidase: ACX27_12695.
  D-Gluconic acid <=> 6-Phospho-D-gluconate. ATP + D-Gluconic acid <=> ADP + 6-Phospho-D-gluconate (R01737, EC 2.7.1.12). Catalysed by gluconokinase: ACX27_06040.
  O-Phospho-L-serine <=> L-Cysteine. O-Phospho-L-serine + Hydrogen sulfide <=> L-Cysteine + Orthophosphate (R07274, EC 2.5.1.47). Catalysed by cysteine synthase: ACX27_10680, ACX27_29890.
  Thymidine <=> dTMP. dTMP + H2O <=> Thymidine + Orthophosphate (R01569, EC 3.1.3.5). Catalysed by 5'/3'-nucleotidase: ACX27_14335, ACX27_23700.
  7,8-Diaminononanoate <=> 8-Amino-7-(carboxyamino)nonanoate. 7,8-Diaminononanoate + CO2 <=> 8-Amino-7-(carboxyamino)nonanoate (R12933, EC 6.3.3.3). Catalysed by dethiobiotin synthetase: ACX27_15720.
  Urea <=> HCO3-. Urea + 2 H2O <=> HCO3- + 2 Ammonia (R13420, EC 3.5.1.5). Catalysed by urease subunit alpha: ureC (ACX27_02805); urease subunit gamma: ureA (ACX27_02825).
  Starch <=> Dextrin. Starch <=> Dextrin + Maltose (R02112, EC 3.2.1.133). Catalysed by cyclomaltodextrinase / maltogenic alpha-amylase / neopullulanase: ACX27_22365.
  Cyclomaltodextrin <=> Maltodextrin. Cyclomaltodextrin + H2O <=> Maltodextrin (R03122, EC 3.2.1.54). Catalysed by cyclomaltodextrinase / maltogenic alpha-amylase / neopullulanase: ACX27_22365.
  Maltodextrin <=> Maltose. Maltodextrin + H2O <=> Maltose (R11262, EC 3.2.1.133). Catalysed by cyclomaltodextrinase / maltogenic alpha-amylase / neopullulanase: ACX27_22365.
  L-Ornithine <=> L-Proline. L-Ornithine <=> L-Proline + Ammonia (R00671, EC 4.3.1.12). Catalysed by arginine dihydrolase / ornithine cyclodeaminase: ACX27_08300.
  Tyramine <=> 4-Hydroxyphenylacetaldehyde. Tyramine + H2O + Oxygen <=> 4-Hydroxyphenylacetaldehyde + Ammonia + Hydrogen peroxide (R02382, EC 1.4.3.21). Catalysed by primary-amine oxidase: ACX27_05060.
  1,3-Diaminopropane <=> 3-Aminopropanal. 1,3-Diaminopropane + Oxygen + H2O <=> 3-Aminopropanal + Ammonia + Hydrogen peroxide (R03139, EC 1.4.3.21). Catalysed by primary-amine oxidase: ACX27_05060.
  Reduced FMN <=> Prenylated FMNH2. Dimethylallyl phosphate + Reduced FMN <=> Prenylated FMNH2 + Orthophosphate (R11225, EC 2.5.1.129). Catalysed by flavin prenyltransferase: ACX27_18660.
  Dopamine <=> 3,4-Dihydroxyphenylacetaldehyde. Dopamine + H2O + Oxygen <=> 3,4-Dihydroxyphenylacetaldehyde + Ammonia + Hydrogen peroxide (R04300, EC 1.4.3.21). Catalysed by primary-amine oxidase: ACX27_05060.
  Propanoate <=> Propanoyl-CoA. ATP + Propanoate + CoA <=> AMP + Diphosphate + Propanoyl-CoA (R00925, EC 6.2.1.1). Catalysed by acetyl-CoA synthetase: ACX27_11440.
  D-Tagatose 6-phosphate <=> D-Tagatose 1,6-bisphosphate. D-Tagatose 6-phosphate + ATP <=> D-Tagatose 1,6-bisphosphate + ADP (R03236, EC 2.7.1.11). Catalysed by ATP-dependent phosphofructokinase / diphosphate-dependent phosphofructokinase: ACX27_20380.
  N-Methylputrescine <=> 1-Methylpyrrolinium. N-Methylputrescine + Oxygen + H+ <=> 1-Methylpyrrolinium + Hydrogen peroxide + Ammonia (R04027, EC 1.4.3.21). Catalysed by primary-amine oxidase: ACX27_05060.
  3,4-Dihydroxymandelaldehyde <=> 3,4-Dihydroxyphenylethyleneglycol. 3,4-Dihydroxyphenylethyleneglycol + NAD+ <=> 3,4-Dihydroxymandelaldehyde + NADH + H+ (R04880, EC 1.1.1.1). Catalysed by alcohol dehydrogenase, propanol-preferring: ACX27_03235.
  sn-Glycerol 3-phosphate <=> Glycerol. ATP + Glycerol <=> ADP + sn-Glycerol 3-phosphate (R00847, EC 2.7.1.30). Catalysed by glycerol kinase: ACX27_29560.
  1,2-Diacyl-sn-glycerol <=> Phosphatidate. ATP + 1,2-Diacyl-sn-glycerol <=> ADP + Phosphatidate (R02240, EC 2.7.1.107). Catalysed by diacylglycerol kinase (ATP): ACX27_11925.
  N-Acetyl-D-glucosamine 6-phosphate <=> N-Acetylmuramic acid 6-phosphate. (R)-Lactate + N-Acetyl-D-glucosamine 6-phosphate <=> N-Acetylmuramic acid 6-phosphate + H2O (R08555, EC 4.2.1.126). Catalysed by N-acetylmuramic acid 6-phosphate etherase: murQ (ACX27_21250).
  CDP-diacylglycerol <=> Phosphatidylglycerophosphate. CDP-diacylglycerol + sn-Glycerol 3-phosphate <=> CMP + Phosphatidylglycerophosphate (R01801, EC 2.7.8.5). Catalysed by CDP-diacylglycerol---glycerol-3-phosphate 3-phosphatidyltransferase: ACX27_04460.
  Cardiolipin <=> Phosphatidylglycerol. 2 Phosphatidylglycerol <=> Cardiolipin + Glycerol (R07390, EC 2.7.8.-). Catalysed by cardiolipin synthase A/B: ACX27_14070.
  D-Glucose 6-phosphate <=> D-Fructose 6-phosphate (R00771, EC 5.3.1.9). Catalysed by glucose-6-phosphate isomerase: pgi.
  L-Asparagine <=> L-Aspartate. ATP + L-Aspartate + L-Glutamine + H2O <=> AMP + Diphosphate + L-Asparagine + L-Glutamate (R00578, EC 6.3.5.4). Catalysed by asparagine synthase (glutamine-hydrolysing): ACX27_05940.
  Ethanol <=> Acetaldehyde. Ethanol + NAD+ <=> Acetaldehyde + NADH + H+ (R00754, EC 1.1.1.1). Catalysed by alcohol dehydrogenase, propanol-preferring: ACX27_03235.
  ADP-ribose <=> D-Ribose 5-phosphate. ADP-ribose + H2O <=> AMP + D-Ribose 5-phosphate (R01054, EC 3.6.1.13, 3.6.1.-). Catalysed by ADP-ribose diphosphatase: ACX27_10420.
  Histamine <=> L-Histidine. L-Histidine <=> Histamine + CO2 (R01167, EC 4.1.1.22). Catalysed by histidine decarboxylase: ACX27_16255.
  Deoxycytidine <=> dCMP. dCMP + H2O <=> Deoxycytidine + Orthophosphate (R01664, EC 3.1.3.5). Catalysed by 5'/3'-nucleotidase: ACX27_14335, ACX27_23700.
  Nicotinamide-beta-riboside <=> Nicotinamide D-ribonucleotide. Nicotinamide D-ribonucleotide + H2O <=> Nicotinamide-beta-riboside + Orthophosphate (R02323, EC 3.1.3.5). Catalysed by 5'/3'-nucleotidase: ACX27_14335, ACX27_23700.
  Deoxyuridine <=> dUMP. dUMP + H2O <=> Deoxyuridine + Orthophosphate (R02102, EC 3.1.3.5). Catalysed by 5'/3'-nucleotidase: ACX27_14335, ACX27_23700.
  beta-D-Fructose 6-phosphate <=> alpha-D-Glucose 6-phosphate. alpha-D-Glucose 6-phosphate <=> beta-D-Fructose 6-phosphate (R02740, EC 5.3.1.9). Catalysed by glucose-6-phosphate isomerase: pgi.
  UDP-N-acetylmuramoyl-L-alanine <=> UDP-N-acetylmuramoyl-L-alanyl-D-glutamate. ATP + UDP-N-acetylmuramoyl-L-alanine + D-Glutamate <=> ADP + Orthophosphate + UDP-N-acetylmuramoyl-L-alanyl-D-glutamate (R02783, EC 6.3.2.9). Catalysed by UDP-N-acetylmuramoylalanine--D-glutamate ligase: murD (ACX27_12510).
  Undecaprenyl-diphospho-N-acetylmuramoyl-(N-acetylglucosamine)-L-alanyl-gamma-D-glutamyl-L-lysyl-D-alanyl-D-alanine <=> Undecaprenyl-diphospho-N-acetylmuramoyl-(N-acetylglucosamine)-L-alanyl-D-isoglutaminyl-L-lysyl-D-alanyl-D-alanine. ATP + Undecaprenyl-diphospho-N-acetylmuramoyl-(N-acetylglucosamine)-L-alanyl-gamma-D-glutamyl-L-lysyl-D-alanyl-D-alanine + Ammonia <=> ADP + Orthophosphate + Undecaprenyl-diphospho-N-acetylmuramoyl-(N-acetylglucosamine)-L-alanyl-D-isoglutaminyl-L-lysyl-D-alanyl-D-alanine (R05030, EC 6.3.5.13). Catalysed by lipid II isoglutaminyl synthase (glutamine-hydrolysing): ACX27_16605.
  Reduced coenzyme F420 <=> Coenzyme F420. Coenzyme F420 + Hydrogen <=> Reduced coenzyme F420 (R03025, EC 1.12.98.1). Catalysed by coenzyme F420 hydrogenase subunit beta: ACX27_21325.
  3'-AMP <=> Adenosine. 3'-AMP + H2O <=> Adenosine + Orthophosphate (R01562, EC 3.1.3.6). Catalysed by 5'/3'-nucleotidase: ACX27_14335, ACX27_23700.
  3'-UMP <=> Uridine. 3'-UMP + H2O <=> Uridine + Orthophosphate (R01877, EC 3.1.3.6). Catalysed by 5'/3'-nucleotidase: ACX27_14335, ACX27_23700.
  Carbamate <=> Carbamoyl phosphate. ATP + Carbamate <=> ADP + Carbamoyl phosphate (R01395, EC 6.3.5.5). Catalysed by carbamoyl-phosphate synthase large subunit: carB.
  Aminoacetone <=> Methylglyoxal. Aminoacetone + H2O + Oxygen <=> Methylglyoxal + Ammonia + Hydrogen peroxide (R02529, EC 1.4.3.21). Catalysed by primary-amine oxidase: ACX27_05060.
  Glutaminyl-tRNA <=> L-Glutamyl-tRNA(Gln). Glutaminyl-tRNA + L-Glutamate + Orthophosphate + ADP <=> L-Glutamyl-tRNA(Gln) + L-Glutamine + ATP + H2O (R03905, EC 6.3.5.7). Catalysed by aspartyl-tRNA(Asn)/glutamyl-tRNA(Gln) amidotransferase subunit A: ACX27_12725, gatA (ACX27_25145); aspartyl-tRNA(Asn)/glutamyl-tRNA(Gln) amidotransferase subunit B: ACX27_06085; aspartyl-tRNA(Asn)/glutamyl-tRNA(Gln) amidotransferase subunit C: ACX27_04030.
  3'-CMP <=> Cytidine. 3'-CMP + H2O <=> Cytidine + Orthophosphate (R02370, EC 3.1.3.6). Catalysed by 5'/3'-nucleotidase: ACX27_14335, ACX27_23700.
  L-Selenomethionine <=> Selenomethionyl-tRNA(Met). ATP + L-Selenomethionine + tRNA(Met) <=> AMP + Diphosphate + Selenomethionyl-tRNA(Met) (R04773, EC 6.1.1.10). Catalysed by methionyl-tRNA synthetase: ACX27_25685.
  Guanosine 3'-phosphate <=> Guanosine. Guanosine 3'-phosphate + H2O <=> Guanosine + Orthophosphate (R02148, EC 3.1.3.6). Catalysed by 5'/3'-nucleotidase: ACX27_14335, ACX27_23700.
  trans-3-Chloroallyl aldehyde <=> trans-3-Chloro-2-propene-1-ol. trans-3-Chloro-2-propene-1-ol + NAD+ <=> trans-3-Chloroallyl aldehyde + NADH + H+ (R05233, EC 1.1.1.1). Catalysed by alcohol dehydrogenase, propanol-preferring: ACX27_03235.
  cis-3-Chloroallyl aldehyde <=> cis-3-Chloro-2-propene-1-ol. cis-3-Chloro-2-propene-1-ol + NAD+ <=> cis-3-Chloroallyl aldehyde + NADH + H+ (R05234, EC 1.1.1.1). Catalysed by alcohol dehydrogenase, propanol-preferring: ACX27_03235.
  cis-2-Chloro-4-carboxymethylenebut-2-en-1,4-olide <=> 2-Chloromaleylacetate. cis-2-Chloro-4-carboxymethylenebut-2-en-1,4-olide + H2O <=> 2-Chloromaleylacetate (R05511, EC 3.1.1.45). Catalysed by carboxymethylenebutenolidase: ACX27_13360, ACX27_14605.
  (R)-Lipoate <=> Lipoyl-AMP. ATP + (R)-Lipoate <=> Diphosphate + Lipoyl-AMP (R07770, EC 6.3.1.20). Catalysed by lipoate---protein ligase: ACX27_15395.
  4-Fluoromuconolactone <=> 2-Maleylacetate. 4-Fluoromuconolactone + H2O <=> 2-Maleylacetate + Hydrofluoric acid (R08121, EC 3.1.1.45). Catalysed by carboxymethylenebutenolidase: ACX27_13360, ACX27_14605.
  gamma-L-Glutamyl-L-2-aminobutyrate <=> Ophthalmate. ATP + gamma-L-Glutamyl-L-2-aminobutyrate + Glycine <=> ADP + Orthophosphate + Ophthalmate (R10994, EC 6.3.2.3). Catalysed by glutathione synthase: ACX27_22780.
  (R)-Lipoate <=> Enzyme N6-(lipoyl)lysine. ATP + (R)-Lipoate + [Lipoyl-carrier protein]-L-lysine <=> Protein N6-(lipoyl)lysine + AMP + Diphosphate (R11143, EC 6.3.1.20). Catalysed by lipoate---protein ligase: ACX27_15395.
  (R)-Lipoate <=> Lipoylprotein. ATP + (R)-Lipoate + Glycine cleavage system H <=> Lipoylprotein + AMP + Diphosphate (R12433, EC 6.3.1.20). Catalysed by lipoate---protein ligase: ACX27_15395.
  Dihydrolipoate <=> Dihydrolipoyl-AMP. ATP + Dihydrolipoate <=> Dihydrolipoyl-AMP + Diphosphate (R12434). Catalysed by lipoate---protein ligase: ACX27_15395.
  Acyl-[acyl-carrier protein] + Malonyl-[acyl-carrier protein] <=> 3-Oxoacyl-[acyl-carrier protein] + CO2 + Acyl-carrier protein (R02768, EC 2.3.1.179). Catalysed by 3-oxoacyl-[acyl-carrier-protein] synthase II: ACX27_06870.

Other genes on the map
  ACX27_28535: allophycocyanin [K02097]
  ACX27_28865: ATP synthase F0F1 subunit B [K02109]
  ACX27_08855: cytochrome oxidase subunit III [K02276; EC 7.1.1.9]
  ACX27_23295: cytochrome B6 [K02276; EC 7.1.1.9]
  ACX27_11835: phycocyanin [K02284]
  ACX27_11860: phycobilisome rod-core linker polypeptide CpcG1 [K02290]
  ACX27_11875: phycobilisome rod-core linker polypeptide CpcG2 [K02290]
  ACX27_11810: phycoerythrocyanin alpha chain [K02628]
  ACX27_11825: phycoerythrocyanin alpha-cysteine-84 phycoviolobilin lyase/isomerase subunit PecF [K02632; EC 4.4.1.31]
  ACX27_08185: apocytochrome f [K02634]
  ACX27_29420: cytochrome b6-f complex subunit IV [K02637]
  psbE (ACX27_22710): photosystem II cytochrome b559 subunit alpha [K02707]
  psbF (ACX27_22715): photosystem II cytochrome b559 subunit beta [K02708]
  psbH (ACX27_12610): photosystem II PsbH protein [K02709]
  psbV (ACX27_30125): photosystem II cytochrome c550 [K02720]
  psbZ (ACX27_01600): photosystem II PsbZ protein [K02724]
  ACX27_06120: cell division protein FtsI [K03587; EC 3.4.16.4]
  ACX27_11085: penicillin-binding protein [K05515; EC 3.4.16.4]
  ACX27_11640: penicillin-binding protein [K05515; EC 3.4.16.4]

This pathway is Metabolic pathways - Nostoc piscinale.
KEGG pathway npz01100

Modules complete in this genome
  Lysine biosynthesis, DAP aminotransferase pathway, aspartate => lysine (M00527)
  Cysteine biosynthesis, serine => cysteine (M00021)
  Tryptophan biosynthesis, chorismate => tryptophan (M00023)
  Ornithine biosynthesis, glutamate => ornithine (M00028)
  NAD(P)H:quinone oxidoreductase, chloroplasts and cyanobacteria (M00145)
  Citrate cycle, first carbon oxidation, oxaloacetate => 2-oxoglutarate (M00010)
  Glycolysis, core module involving three-carbon compounds (M00002)
  Glycolysis (Embden-Meyerhof pathway), glucose => pyruvate (M00001)
  Pentose phosphate pathway, non-oxidative phase, fructose-6P => ribose-5P (M00007)
  Coenzyme A biosynthesis, pantothenate => CoA (M00120)
  Cytochrome c oxidase, prokaryotes (M00155)
  UDP-Gal biosynthesis, Gal => UDP-Gal (M00554)
  Leucine biosynthesis, 2-oxoisovalerate => 2-oxoisocaproate (M00432)
  Fatty acid biosynthesis, elongation (M00083)
  Pyruvate oxidation, pyruvate => acetyl-CoA (M00307)
  Glycogen biosynthesis, glucose-1P => glycogen/starch (M00854)
  Lipoic acid biosynthesis, plants and bacteria, octanoyl-ACP => dihydrolipoyl-E2/H (M00881)
  UDP-GlcNAc biosynthesis, prokaryotes, Fru-6P => UDP-GlcNAc (M00909)
  UDP-MurNAc biosynthesis, Fru-6P => UDP-MurNAc (M00995)
  PreQ1 biosynthesis, GTP => 7-Aminomethyl-7-deazaguanine (M00988)
  Ornithine-ammonia cycle (M00978)
  Zeaxanthin biosynthesis, lycopene => beta-carotene => zeaxanthin (M01045)
  GDP-Man biosynthesis, Fru-6P => GDP-Man (M01000)

Related pathways
  Glycolysis / Gluconeogenesis; Citrate cycle (TCA cycle); Pentose phosphate pathway; Pentose and glucuronate interconversions; Fructose and mannose metabolism; Galactose metabolism; Ascorbate and aldarate metabolism; Fatty acid biosynthesis; Fatty acid degradation; Steroid biosynthesis; Ubiquinone and other terpenoid-quinone biosynthesis; Oxidative phosphorylation; Photosynthesis; Photosynthesis - antenna proteins; Arginine biosynthesis; Purine metabolism; Pyrimidine metabolism; Alanine, aspartate and glutamate metabolism; Glycine, serine and threonine metabolism; Monobactam biosynthesis; Cysteine and methionine metabolism; Valine, leucine and isoleucine degradation; Valine, leucine and isoleucine biosynthesis; Lysine biosynthesis; Lysine degradation; Penicillin and cephalosporin biosynthesis; Arginine and proline metabolism; Carbapenem biosynthesis; Histidine metabolism; Tyrosine metabolism; Phenylalanine metabolism; Chlorocyclohexane and chlorobenzene degradation; Fluorobenzoate degradation; Tryptophan metabolism; Phenylalanine, tyrosine and tryptophan biosynthesis; Novobiocin biosynthesis; beta-Alanine metabolism; Taurine and hypotaurine metabolism; Selenocompound metabolism; Cyanoamino acid metabolism; D-Amino acid metabolism; Glutathione metabolism; Starch and sucrose metabolism; Other types of O-glycan biosynthesis; Mannose type O-glycan biosynthesis; Amino sugar and nucleotide sugar metabolism; Streptomycin biosynthesis; Polyketide sugar unit biosynthesis; Lipopolysaccharide biosynthesis; O-Antigen nucleotide sugar biosynthesis; O-Antigen repeat unit biosynthesis; Exopolysaccharide biosynthesis; Peptidoglycan biosynthesis; Teichoic acid biosynthesis; Glycerolipid metabolism; Inositol phosphate metabolism; Glycerophospholipid metabolism; Pyruvate metabolism; Toluene degradation; Chloroalkane and chloroalkene degradation; Naphthalene degradation; Aminobenzoate degradation; Glyoxylate and dicarboxylate metabolism; Nitrotoluene degradation; Propanoate metabolism; Styrene degradation; Butanoate metabolism; C5-Branched dibasic acid metabolism; One carbon pool by folate; Methane metabolism; Carbon fixation by Calvin cycle; Other carbon fixation pathways; Thiamine metabolism; Riboflavin metabolism; Vitamin B6 metabolism; Nicotinate and nicotinamide metabolism; Pantothenate and CoA biosynthesis; Biotin metabolism; Lipoic acid metabolism; Folate biosynthesis; Porphyrin metabolism; Terpenoid backbone biosynthesis; Carotenoid biosynthesis; Sesquiterpenoid and triterpenoid biosynthesis; Nitrogen metabolism; Sulfur metabolism; Caprolactam degradation; Biosynthesis of vancomycin group antibiotics
